One subsystem of m9-EX_glc__D_e10.0-deletion_crpContext_Model (extrevaro/e-merlin), a genome-scale metabolic model of Escherichia coli str. K-12 substr. MG1655: 35 reactions and 38 genes.
The model file names no subsystems; reactions are grouped by the subsystem or pathway that their identifiers have in BiGG, VMH, KEGG or MetaCyc, so a group may be only a fragment of its pathway.

1. Acetylornithine deacetylase, EC 3.5.1.14, 3.5.1.16
   N2-Acetyl-L-ornithine + H2O -> Acetate + Ornithine  (cytosol)
   Genes: argE [b3957]

2. Ornithine Decarboxylase, EC 4.1.1.17
   H+ + Ornithine -> CO2 + Putrescine  (cytosol)
   Genes: speF [b0693] or speC [b2965]

3. Putrescine Transaminase, EC 2.6.1.29, 2.6.1.82
   2-Oxoglutarate + Putrescine -> 4-Aminobutanal + L-Glutamate  (cytosol)
   Genes: patA [b3073]

4. Aminobutyraldehyde dehydrogenase, EC 1.2.1.-, 1.2.1.19, 1.2.1.3
   4-Aminobutanal + H2O + Nicotinamide adenine dinucleotide -> 4-Aminobutanoate + 2 H+ + Nicotinamide adenine dinucleotide - reduced  (cytosol)
   Genes: patD [b1444]

5. 4-aminobutyrate transaminase, EC 2.6.1.19
   4-Aminobutanoate + 2-Oxoglutarate -> L-Glutamate + Succinic semialdehyde  (cytosol)
   Genes: puuE [b1302] or gabT [b2662]

6. N-acetylglutamate synthase, EC 2.3.1.1
   Acetyl-CoA + L-Glutamate -> N-Acetyl-L-glutamate + Coenzyme A + H+  (cytosol)
   Genes: argA [b2818]

7. Acetylglutamate kinase, EC 2.7.2.8
   N-Acetyl-L-glutamate + ATP C10H12N5O13P3 -> N-Acetyl-L-glutamyl 5-phosphate + ADP C10H12N5O10P2  (cytosol)
   Genes: argB [b3959]

8. N-acetyl-g-glutamyl-phosphate reductase, EC 1.2.1.38
   N-Acetyl-L-glutamate 5-semialdehyde + Nicotinamide adenine dinucleotide phosphate + Phosphate <-> N-Acetyl-L-glutamyl 5-phosphate + H+ + Nicotinamide adenine dinucleotide phosphate - reduced  (cytosol)
   Genes: argC [b3958]

9. Acetylornithine transaminase, EC 2.6.1.11
   N2-Acetyl-L-ornithine + 2-Oxoglutarate <-> N-Acetyl-L-glutamate 5-semialdehyde + L-Glutamate  (cytosol)
   Genes: astC [b1748] or argD [b3359]

10. Glutamate 5-kinase, EC 2.7.2.11
   ATP C10H12N5O13P3 + L-Glutamate -> ADP C10H12N5O10P2 + L-Glutamate 5-phosphate  (cytosol)
   Genes: proB [b0242]

11. Glutamate-5-semialdehyde dehydrogenase, EC 1.2.1.41
   L-Glutamate 5-phosphate + H+ + Nicotinamide adenine dinucleotide phosphate - reduced -> L-Glutamate 5-semialdehyde + Nicotinamide adenine dinucleotide phosphate + Phosphate  (cytosol)
   Genes: proA [b0243]

12. L-glutamate 5-semialdehyde dehydratase (spontaneous)
   L-Glutamate 5-semialdehyde -> 1-Pyrroline-5-carboxylate + H2O + H+  (cytosol)
   Genes: none (spontaneous)

13. 1-pyrroline-5-carboxylate dehydrogenase, EC 1.2.1.88, 1.5.1.12
   1-Pyrroline-5-carboxylate + 2 H2O + Nicotinamide adenine dinucleotide -> L-Glutamate + H+ + Nicotinamide adenine dinucleotide - reduced  (cytosol)
   Genes: putA [b1014]

14. Pyrroline-5-carboxylate reductase, EC 1.5.1.2
   1-Pyrroline-5-carboxylate + 2 H+ + Nicotinamide adenine dinucleotide phosphate - reduced -> Nicotinamide adenine dinucleotide phosphate + L-Proline  (cytosol)
   Genes: proC [b0386]

15. Proline dehydrogenase, EC 1.5.-.-, 1.5.99.8
   Flavin adenine dinucleotide oxidized + L-Proline -> 1-Pyrroline-5-carboxylate + Flavin adenine dinucleotide reduced + H+  (cytosol)
   Genes: putA [b1014]

16. Gamma-hydroxybutyrate dehydrogenase (NADH), EC 1.1.1.61
   H+ + Nicotinamide adenine dinucleotide - reduced + Succinic semialdehyde <-> Gamma-hydroxybutyrate + Nicotinamide adenine dinucleotide  (cytosol)
   Genes: yihU [b3882]

17. Succinate-semialdehyde dehydrogenase (NAD), EC 1.2.1.16, 1.2.1.24
   H2O + Nicotinamide adenine dinucleotide + Succinic semialdehyde -> 2 H+ + Nicotinamide adenine dinucleotide - reduced + Succinate  (cytosol)
   Genes: sad [b1525]

18. Succinate-semialdehyde dehydrogenase (NADP), EC 1.2.1.16, 1.2.1.79
   H2O + Nicotinamide adenine dinucleotide phosphate + Succinic semialdehyde -> 2 H+ + Nicotinamide adenine dinucleotide phosphate - reduced + Succinate  (cytosol)
   Genes: sad [b1525] or gabD [b2661]

19. Spermidine synthase, EC 2.5.1.16
   S-Adenosylmethioninamine + Putrescine -> 5-Methylthioadenosine + H+ + Spermidine  (cytosol)
   Genes: speE [b0121]

20. Methylthioadenosine nucleosidase, EC 3.2.2.16, 3.2.2.9
   5-Methylthioadenosine + H2O -> 5-Methylthio-D-ribose + Adenine  (cytosol)
   Genes: mtn [b0159]

21. Glutathionylspermidine synthetase, EC 6.3.1.8, 6.3.1.9
   ATP C10H12N5O13P3 + Reduced glutathione + Spermidine -> ADP C10H12N5O10P2 + Glutathionylspermidine + H+ + Phosphate  (cytosol)
   Genes: gss [b2988]

22. Glutathionylspermidine amidase, EC 3.5.1.-, 3.5.1.78
   Glutathionylspermidine + H2O -> Reduced glutathione + Spermidine  (cytosol)
   Genes: gss [b2988]

23. Ornithine carbamoyltransferase, EC 2.1.3.3
   Carbamoyl phosphate + Ornithine <-> L-Citrulline + H+ + Phosphate  (cytosol)
   Genes: argF [b0273] or argI [b4254]

24. Argininosuccinate synthase, EC 6.3.4.5
   L-Aspartate + ATP C10H12N5O13P3 + L-Citrulline -> AMP C10H12N5O7P + N(omega)-(L-Arginino)succinate + H+ + Diphosphate  (cytosol)
   Genes: argG [b3172]

25. Argininosuccinate lyase, EC 4.3.2.1
   N(omega)-(L-Arginino)succinate <-> L-Arginine + Fumarate  (cytosol)
   Genes: argH [b3960]

26. Arginine succinyltransferase, EC 2.3.1.109
   L-Arginine + Succinyl-CoA -> Coenzyme A + H+ + N2-Succinyl-L-arginine  (cytosol)
   Genes: astA [b1747]

27. Succinylarginine dihydrolase, EC 3.5.3.23
   2 H2O + 2 H+ + N2-Succinyl-L-arginine -> CO2 + 2 Ammonium + N2-Succinyl-L-ornithine  (cytosol)
   Genes: astB [b1745]

28. Succinylornithine transaminase, EC 2.6.1.81
   2-Oxoglutarate + N2-Succinyl-L-ornithine -> L-Glutamate + N2-Succinyl-L-glutamate 5-semialdehyde  (cytosol)
   Genes: astC [b1748]

29. Succinylglutamic semialdehyde dehydrogenase, EC 1.2.1.71
   H2O + Nicotinamide adenine dinucleotide + N2-Succinyl-L-glutamate 5-semialdehyde -> 2 H+ + Nicotinamide adenine dinucleotide - reduced + N2-Succinyl-L-glutamate  (cytosol)
   Genes: astD [b1746]

30. Succinylglutamate desuccinylase, EC 3.5.1.96
   H2O + N2-Succinyl-L-glutamate -> L-Glutamate + Succinate  (cytosol)
   Genes: astE [b1744]

31. Arginine decarboxylase, EC 4.1.1.19
   L-Arginine + H+ -> Agmatine + CO2  (cytosol)
   Genes: adiA [b4117]

32. Agmatinase, EC 3.5.3.11
   Agmatine + H2O -> Putrescine + Urea CH4N2O  (cytosol)
   Genes: speB [b2937]

33. Adenosylmethionine decarboxylase, EC 4.1.1.50
   S-Adenosyl-L-methionine + H+ -> S-Adenosylmethioninamine + CO2  (cytosol)
   Genes: speD [b0120]

34. Aminopeptidase (pro-gly)
   H2O + L-Prolinylglycine -> Glycine + L-Proline  (cytosol)
   Genes: pepD [b0237] or pepN [b0932] or pepB [b2523] or pepA [b4260]

35. Arginine decarboxylase, EC 4.1.1.19
   L-Arginine + H+ -> Agmatine + CO2  (periplasm)
   Genes: speA [b2938]

Genes: puuE, gabT, patD, argB, argA, argE, astC, argD, speB, argC, speD, pepD, pepN, pepB, pepA, astA, adiA, speA, argH, argG, yihU, proA, proB, gss, mtn, speF, speC, putA, proC, argF, argI, astB, patA, astE, astD, speE, sad, gabD

Subsystem: Arginine and proline metabolism